Model Exported from COBRA Toolbox (bnsb-lab-iith/NAViFluX): Transporters pathway (part 1 of 5)
Organism: an organism or community that the file does not name
682 reactions and 152 genes.

1. Thiamin diphosphate (cytop) + H+ (cytop) <=> Thiamin diphosphate (mito) + H+ (mito)
   Thiamin diphosphate [cytosol] + H+ [cytosol] <-> Thiamin diphosphate [unknownCompartment3] + H+ [unknownCompartment3]
   Genes: CNAG_06890 or CNAG_07695 or CNAG_07695 or CNAG_07869 or CNAG_01925

2. Ammonia (cytop) <=> Ammonia (extr)
   Ammonia [cytosol] <-> Ammonia [unknownCompartment2]

3. 1.0 D-Sorbitol (extr) + 1.0 H+ (extr) => 1.0 D-Sorbitol (cytop) + 1.0 H+ (cytop)
   H+ [unknownCompartment2] + D-Sorbitol [unknownCompartment2] -> H+ [cytosol] + D-Sorbitol [cytosol]
   Genes: CNAG_03772 or CNAG_03772 or CNAG_06963

4. 1.0 Putrescine (extr) + 1.0 H+ (cytop) => 1.0 Putrescine (cytop) + 1.0 H+ (extr)
   H+ [cytosol] + Putrescine [unknownCompartment2] -> H+ [unknownCompartment2] + Putrescine [cytosol]
   Genes: CNAG_03060

5. 1.0 Putrescine (extr) + 1.0 H+ (extr) <=> 1.0 Putrescine (cytop) + 1.0 H+ (cytop)
   H+ [unknownCompartment2] + Putrescine [unknownCompartment2] <-> H+ [cytosol] + Putrescine [cytosol]
   Genes: CNAG_01535

6. 1.0 GDP-mannose (cytop) + 1.0 H+ (extr) <=> 1.0 GDP-mannose (extr) + 1.0 H+ (cytop)
   H+ [unknownCompartment2] + GDP-mannose [cytosol] <-> H+ [cytosol] + GDP-mannose [unknownCompartment2]
   Genes: CNAG_05817 or CNAG_03426

7. 1.0 H2O (cytop) + 1.0 ATP (cytop) + 1.0 Sinapate (cytop) => 1.0 ADP (cytop) + 1.0 Orthophosphate (cytop) + 1.0 Sinapate (extr)
   H2O [cytosol] + ATP [cytosol] + Sinapate [cytosol] -> ADP [cytosol] + Orthophosphate [cytosol] + Sinapate [unknownCompartment2]
   Genes: CNAG_06909 or CNAG_06909

8. 1.0 L-Alanine (extr) => 1.0 L-Alanine (cytop)
   L-Alanine [unknownCompartment2] -> L-Alanine [cytosol]
   Genes: CNAG_01497 or CNAG_03845 or CNAG_04414

9. 1.0 Estrone (cytop) + 1.0 H2O (cytop) + 1.0 ATP (cytop) => 1.0 Estrone (extr) + 1.0 ADP (cytop) + 1.0 Orthophosphate (cytop)
   H2O [cytosol] + ATP [cytosol] + Estrone [cytosol] -> ADP [cytosol] + Orthophosphate [cytosol] + Estrone [unknownCompartment2]
   Genes: CNAG_06348 or CNAG_00730 or CNAG_00869 or CNAG_04098 or CNAG_07799 or CNAG_06338

10. ATP (cytop) + ADP (extr) <=> ATP (extr) + ADP (cytop)
   ATP [cytosol] + ADP [unknownCompartment2] <-> ATP [unknownCompartment2] + ADP [cytosol]
   Genes: CNAG_06102 or CNAG_06101 or CNAG_06102 or CNAG_06102 or CNAG_06102

11. Ammonia (cytop) <=> Ammonia (pero)
   Ammonia [cytosol] <-> Ammonia [unknownCompartment4]

12. 2.0 Superoxide (cytop) + 1.0 H+ (extr) <=> 1.0 H+ (cytop) + 2.0 Superoxide (extr)
   H+ [unknownCompartment2] + 2 Superoxide [cytosol] <-> H+ [cytosol] + 2 Superoxide [unknownCompartment2]
   Genes: CNAG_02702

13. 1.0 Superoxide (cytop) <=> 1.0 Superoxide (extr)
   Superoxide [cytosol] <-> Superoxide [unknownCompartment2]
   Genes: CNAG_01727 or CNAG_05199 or CNAG_06443 or CNAG_01750 or CNAG_00334

14. D-Arabinose (extr) + H+ (extr) => D-Arabinose (cytop) + H+ (cytop)
   H+ [unknownCompartment2] + D-Arabinose [unknownCompartment2] -> H+ [cytosol] + D-Arabinose [cytosol]
   Genes: CNAG_03772 or CNAG_03772 or CNAG_06963

15. L-Gulono-1,4-lactone (extr) => L-Gulono-1,4-lactone (cytop)
   L-Gulono-1,4-lactone [unknownCompartment2] -> L-Gulono-1,4-lactone [cytosol]
   Genes: CNAG_06290

16. 1.0 4-Aminobutanoate (extr) + 1.0 H+ (extr) => 1.0 H+ (cytop) + 1.0 4-Aminobutanoate (cytop)
   H+ [unknownCompartment2] + 4-Aminobutanoate [unknownCompartment2] -> H+ [cytosol] + 4-Aminobutanoate [cytosol]
   Genes: CNAG_01535 or CNAG_02455 or CNAG_02455 or CNAG_05017

17. 1.0 H2O (cytop) + 1.0 Long-chain fatty acid (extr) + 1.0 ATP (cytop) => 1.0 Long-chain fatty acid (cytop) + 1.0 ADP (cytop) + 1.0 Orthophosphate (cytop)
   H2O [cytosol] + ATP [cytosol] + Long-chain fatty acid [unknownCompartment2] -> ADP [cytosol] + Orthophosphate [cytosol] + Long-chain fatty acid [cytosol]
   Genes: CNAG_00796 or CNAG_02764

18. L-Arginine (mito) + H+ (mito) <=> L-Arginine (cytop) + H+ (cytop)
   L-Arginine [unknownCompartment3] + H+ [unknownCompartment3] <-> L-Arginine [cytosol] + H+ [cytosol]
   Genes: CNAG_01904

19. 1.0 L-Lysine (cytop) + 1.0 L-Arginine (extr) <=> 1.0 L-Arginine (cytop) + 1.0 L-Lysine (extr)
   L-Lysine [cytosol] + L-Arginine [unknownCompartment2] <-> L-Lysine [unknownCompartment2] + L-Arginine [cytosol]
   Genes: CNAG_04734

20. 1.0 L-Lysine (extr) => 1.0 L-Lysine (cytop)
   L-Lysine [unknownCompartment2] -> L-Lysine [cytosol]
   Genes: CNAG_01497 or CNAG_03845 or CNAG_04414

21. 1.0 L-Histidine (extr) + 1.0 L-Lysine (cytop) <=> 1.0 L-Histidine (cytop) + 1.0 L-Lysine (extr)
   L-Lysine [cytosol] + L-Histidine [unknownCompartment2] <-> L-Lysine [unknownCompartment2] + L-Histidine [cytosol]
   Genes: CNAG_04734

22. 1.0 L-Lysine (extr) + 1.0 H+ (extr) => 1.0 H+ (cytop) + 1.0 L-Lysine (cytop)
   L-Lysine [unknownCompartment2] + H+ [unknownCompartment2] -> L-Lysine [cytosol] + H+ [cytosol]
   Genes: CNAG_02539 or CNAG_00597 or CNAG_05737 or CNAG_01118 or CNAG_07367 or CNAG_07449 or CNAG_07449 or CNAG_07902 or CNAG_07902 or CNAG_07367 or CNAG_07367 or CNAG_05345 or CNAG_05345 or CNAG_00597 or CNAG_00597

23. 1.0 H+ (cytop) + 1.0 L-Lysine (cytop) => 1.0 L-Lysine (extr) + 1.0 H+ (extr)
   L-Lysine [cytosol] + H+ [cytosol] -> L-Lysine [unknownCompartment2] + H+ [unknownCompartment2]
   Genes: CNAG_01904

24. 1.0 L-Histidine (cytop) + 1.0 L-Arginine (extr) <=> 1.0 L-Arginine (cytop) + 1.0 L-Histidine (extr)
   L-Arginine [unknownCompartment2] + L-Histidine [cytosol] <-> L-Arginine [cytosol] + L-Histidine [unknownCompartment2]
   Genes: CNAG_04734

25. 1.0 L-Arginine (cytop) + 1.0 H+ (cytop) => 1.0 L-Arginine (extr) + 1.0 H+ (extr)
   L-Arginine [cytosol] + H+ [cytosol] -> L-Arginine [unknownCompartment2] + H+ [unknownCompartment2]
   Genes: CNAG_01904

26. 1.0 L-Arginine (extr) + 1.0 H+ (extr) => 1.0 L-Arginine (cytop) + 1.0 H+ (cytop)
   L-Arginine [unknownCompartment2] + H+ [unknownCompartment2] -> L-Arginine [cytosol] + H+ [cytosol]
   Genes: CNAG_02539 or CNAG_05737 or CNAG_01118 or CNAG_07367 or CNAG_07449 or CNAG_07449 or CNAG_07902 or CNAG_07902 or CNAG_07367 or CNAG_07367 or CNAG_05345 or CNAG_05345

27. 1.0 L-Arginine (extr) => 1.0 L-Arginine (cytop)
   L-Arginine [unknownCompartment2] -> L-Arginine [cytosol]
   Genes: CNAG_01497 or CNAG_03845 or CNAG_04414

28. 1.0 L-Histidine (extr) + 1.0 H+ (extr) => 1.0 L-Histidine (cytop) + 1.0 H+ (cytop)
   H+ [unknownCompartment2] + L-Histidine [unknownCompartment2] -> H+ [cytosol] + L-Histidine [cytosol]
   Genes: CNAG_02539 or CNAG_00597 or CNAG_05737 or CNAG_01118 or CNAG_07367 or CNAG_07449 or CNAG_07449 or CNAG_07902 or CNAG_07902 or CNAG_05345 or CNAG_05345 or CNAG_00597 or CNAG_00597

29. 1.0 L-Histidine (cytop) + 1.0 H+ (cytop) => 1.0 L-Histidine (extr) + 1.0 H+ (extr)
   H+ [cytosol] + L-Histidine [cytosol] -> H+ [unknownCompartment2] + L-Histidine [unknownCompartment2]
   Genes: CNAG_01904

30. 1.0 L-Histidine (extr) => 1.0 L-Histidine (cytop)
   L-Histidine [unknownCompartment2] -> L-Histidine [cytosol]
   Genes: CNAG_01497 or CNAG_03845 or CNAG_04414

31. 1.0 L-Aspartate (extr) + 1.0 H+ (extr) => 1.0 L-Aspartate (cytop) + 1.0 H+ (cytop)
   L-Aspartate [unknownCompartment2] + H+ [unknownCompartment2] -> L-Aspartate [cytosol] + H+ [cytosol]
   Genes: CNAG_02539 or CNAG_00597 or CNAG_05737 or CNAG_01118 or CNAG_07367 or CNAG_07449 or CNAG_07449 or CNAG_07902 or CNAG_07902 or CNAG_07367 or CNAG_07367 or CNAG_01904 or CNAG_05345 or CNAG_05345 or CNAG_00597 or CNAG_00597

32. 1.0 D-Glutamate (cytop) + 1.0 L-Aspartate (extr) <=> 1.0 L-Aspartate (cytop) + 1.0 D-Glutamate (extr)
   L-Aspartate [unknownCompartment2] + D-Glutamate [cytosol] <-> L-Aspartate [cytosol] + D-Glutamate [unknownCompartment2]
   Genes: CNAG_01769

33. L-Aspartate (mito) + H+ (mito) <=> L-Aspartate (cytop) + H+ (cytop)
   L-Aspartate [unknownCompartment3] + H+ [unknownCompartment3] <-> L-Aspartate [cytosol] + H+ [cytosol]
   Genes: CNAG_01904

34. L-Glutamate (cytop) + L-Aspartate (mito) <=> L-Glutamate (mito) + L-Aspartate (cytop)
   L-Glutamate [cytosol] + L-Aspartate [unknownCompartment3] <-> L-Glutamate [unknownCompartment3] + L-Aspartate [cytosol]
   Genes: CNAG_01769

35. L-Glutamate (mito) + H+ (mito) <=> L-Glutamate (cytop) + H+ (cytop)
   L-Glutamate [unknownCompartment3] + H+ [unknownCompartment3] <-> L-Glutamate [cytosol] + H+ [cytosol]
   Genes: CNAG_02539 or CNAG_00597 or CNAG_05737 or CNAG_01118 or CNAG_07367 or CNAG_07449 or CNAG_07449 or CNAG_07902 or CNAG_07902 or CNAG_07367 or CNAG_07367 or CNAG_01904 or CNAG_05345 or CNAG_05345 or CNAG_00597 or CNAG_00597

36. 1.0 L-Glutamate (cytop) + 1.0 H+ (cytop) => 1.0 L-Glutamate (extr) + 1.0 H+ (extr)
   L-Glutamate [cytosol] + H+ [cytosol] -> L-Glutamate [unknownCompartment2] + H+ [unknownCompartment2]
   Genes: CNAG_01904

37. 1.0 L-Glutamate (extr) => 1.0 L-Glutamate (cytop)
   L-Glutamate [unknownCompartment2] -> L-Glutamate [cytosol]
   Genes: CNAG_01497 or CNAG_03845 or CNAG_04414

38. 1.0 L-Glutamate (extr) + 1.0 H+ (extr) => 1.0 L-Glutamate (cytop) + 1.0 H+ (cytop)
   L-Glutamate [unknownCompartment2] + H+ [unknownCompartment2] -> L-Glutamate [cytosol] + H+ [cytosol]
   Genes: CNAG_02539 or CNAG_00597 or CNAG_05737 or CNAG_01118 or CNAG_07367 or CNAG_07449 or CNAG_07449 or CNAG_07902 or CNAG_07902 or CNAG_07367 or CNAG_07367 or CNAG_01904 or CNAG_05345 or CNAG_05345 or CNAG_00597 or CNAG_00597

39. L-Aspartate (extr) + H+ (extr) <=> L-Aspartate (cytop) + H+ (cytop)
   L-Aspartate [unknownCompartment2] + H+ [unknownCompartment2] <-> L-Aspartate [cytosol] + H+ [cytosol]
   Genes: CNAG_01904

40. 1.0 D-Glutamate (extr) + 1.0 H+ (extr) => 1.0 D-Glutamate (cytop) + 1.0 H+ (cytop)
   H+ [unknownCompartment2] + D-Glutamate [unknownCompartment2] -> H+ [cytosol] + D-Glutamate [cytosol]
   Genes: CNAG_02539 or CNAG_00597 or CNAG_01118 or CNAG_07367 or CNAG_07449 or CNAG_07449 or CNAG_07902 or CNAG_07902 or CNAG_07367 or CNAG_07367 or CNAG_05345 or CNAG_05345 or CNAG_00597 or CNAG_00597

41. 1.0 D-Glutamate (cytop) + 1.0 H+ (cytop) => 1.0 D-Glutamate (extr) + 1.0 H+ (extr)
   H+ [cytosol] + D-Glutamate [cytosol] -> H+ [unknownCompartment2] + D-Glutamate [unknownCompartment2]
   Genes: CNAG_01904

42. 1.0 D-Glutamate (extr) => 1.0 D-Glutamate (cytop)
   D-Glutamate [unknownCompartment2] -> D-Glutamate [cytosol]
   Genes: CNAG_01497 or CNAG_03845 or CNAG_04414

43. ATP (cytop) + ADP (mito) <=> ATP (mito) + ADP (cytop)
   ATP [cytosol] + ADP [unknownCompartment3] <-> ATP [unknownCompartment3] + ADP [cytosol]
   Genes: CNAG_06102 or CNAG_06101 or CNAG_06102 or CNAG_06102 or CNAG_06102

44. 1.0 O-Succinyl-L-homoserine (extr) + 1.0 H+ (extr) => 1.0 H+ (cytop) + 1.0 O-Succinyl-L-homoserine (cytop)
   H+ [unknownCompartment2] + O-Succinyl-L-homoserine [unknownCompartment2] -> H+ [cytosol] + O-Succinyl-L-homoserine [cytosol]
   Genes: CNAG_02539 or CNAG_01118 or CNAG_07367 or CNAG_07449 or CNAG_07449 or CNAG_07902 or CNAG_07902 or CNAG_05345 or CNAG_05345

45. Ferricytochrome b5 (extr) => Ferricytochrome b5 (cytop)
   Ferricytochrome b5 [unknownCompartment2] -> Ferricytochrome b5 [cytosol]

46. 1.0 Nitrate (cytop) <=> 1.0 Nitrate (extr)
   Nitrate [cytosol] <-> Nitrate [unknownCompartment2]
   Genes: CNAG_01727 or CNAG_05199 or CNAG_06443 or CNAG_01750 or CNAG_00334

47. 1.0 9-cis-Retinoic acid (extr) => 1.0 9-cis-Retinoic acid (cytop)
   9-cis-Retinoic acid [unknownCompartment2] -> 9-cis-Retinoic acid [cytosol]
   Genes: CNAG_02372

48. 1.0 (4R)-4-Hydroxy-2-oxoglutarate (extr) + 1.0 Orthophosphate (cytop) => 1.0 (4R)-4-Hydroxy-2-oxoglutarate (cytop) + 1.0 Orthophosphate (extr)
   Orthophosphate [cytosol] + (4R)-4-Hydroxy-2-oxoglutarate [unknownCompartment2] -> Orthophosphate [unknownCompartment2] + (4R)-4-Hydroxy-2-oxoglutarate [cytosol]
   Genes: CNAG_04712

49. 1.0 D-Galacturonate (extr) => 1.0 D-Galacturonate (cytop)
   D-Galacturonate [unknownCompartment2] -> D-Galacturonate [cytosol]
   Genes: CNAG_05336 or CNAG_06521 or CNAG_04920 or CNAG_03432 or CNAG_05336 or CNAG_05336 or CNAG_03432 or CNAG_04920 or CNAG_01936 or CNAG_01936 or CNAG_05387

50. L-Citrulline (mito) => L-Citrulline (cytop)
   L-Citrulline [unknownCompartment3] -> L-Citrulline [cytosol]
   Genes: CNAG_01497 or CNAG_03845 or CNAG_04414

51. 1.0 H+ (cytop) + 1.0 L-Citrulline (cytop) => 1.0 L-Citrulline (extr) + 1.0 H+ (extr)
   H+ [cytosol] + L-Citrulline [cytosol] -> H+ [unknownCompartment2] + L-Citrulline [unknownCompartment2]
   Genes: CNAG_01904

52. 1.0 L-Citrulline (extr) => 1.0 L-Citrulline (cytop)
   L-Citrulline [unknownCompartment2] -> L-Citrulline [cytosol]
   Genes: CNAG_01497 or CNAG_03845 or CNAG_04414

53. 1.0 L-Citrulline (extr) + 1.0 H+ (extr) => 1.0 H+ (cytop) + 1.0 L-Citrulline (cytop)
   H+ [unknownCompartment2] + L-Citrulline [unknownCompartment2] -> H+ [cytosol] + L-Citrulline [cytosol]
   Genes: CNAG_02539 or CNAG_01118 or CNAG_07367 or CNAG_07449 or CNAG_07449 or CNAG_07902 or CNAG_07902 or CNAG_05345 or CNAG_05345

54. NAD+ (cytop) <=> NAD+ (pero)
   NAD+ [cytosol] <-> NAD+ [unknownCompartment4]

55. 2-Oxobutanoate (cytop) <=> 2-Oxobutanoate (mito)
   2-Oxobutanoate [cytosol] <-> 2-Oxobutanoate [unknownCompartment3]

56. 1.0 H2O (cytop) + 1.0 Benzoate (cytop) + 1.0 ATP (cytop) => 1.0 Benzoate (extr) + 1.0 ADP (cytop) + 1.0 Orthophosphate (cytop)
   H2O [cytosol] + ATP [cytosol] + Benzoate [cytosol] -> ADP [cytosol] + Orthophosphate [cytosol] + Benzoate [unknownCompartment2]
   Genes: CNAG_06348 or CNAG_00730 or CNAG_00869 or CNAG_04098 or CNAG_07799 or CNAG_06338

57. CMP (cytop) + Thiamin monophosphate (mito) <=> CMP (mito) + Thiamin monophosphate (cytop)
   CMP [cytosol] + Thiamin monophosphate [unknownCompartment3] <-> CMP [unknownCompartment3] + Thiamin monophosphate [cytosol]
   Genes: CNAG_01288

58. 1.0 Thiamin monophosphate (cytop) + 1.0 dTTP (extr) => 1.0 Thiamin monophosphate (extr) + 1.0 dTTP (cytop)
   dTTP [unknownCompartment2] + Thiamin monophosphate [cytosol] -> dTTP [cytosol] + Thiamin monophosphate [unknownCompartment2]
   Genes: CNAG_01288

59. 1.0 dTTP (cytop) + 1.0 UTP (extr) => 1.0 dTTP (extr) + 1.0 UTP (cytop)
   UTP [unknownCompartment2] + dTTP [cytosol] -> UTP [cytosol] + dTTP [unknownCompartment2]
   Genes: CNAG_01288

60. 1.0 Thiamin monophosphate (extr) + 1.0 UTP (cytop) => 1.0 Thiamin monophosphate (cytop) + 1.0 UTP (extr)
   UTP [cytosol] + Thiamin monophosphate [unknownCompartment2] -> UTP [unknownCompartment2] + Thiamin monophosphate [cytosol]
   Genes: CNAG_01288

61. 1.0 dTDP (cytop) + 1.0 UTP (extr) => 1.0 dTDP (extr) + 1.0 UTP (cytop)
   UTP [unknownCompartment2] + dTDP [cytosol] -> UTP [cytosol] + dTDP [unknownCompartment2]
   Genes: CNAG_01288

62. 1.0 CTP (cytop) + 1.0 dTDP (extr) => 1.0 dTDP (cytop) + 1.0 CTP (extr)
   CTP [cytosol] + dTDP [unknownCompartment2] -> CTP [unknownCompartment2] + dTDP [cytosol]
   Genes: CNAG_01288

63. 1.0 dTTP (extr) + 1.0 dTDP (cytop) => 1.0 dTDP (extr) + 1.0 dTTP (cytop)
   dTDP [cytosol] + dTTP [unknownCompartment2] -> dTDP [unknownCompartment2] + dTTP [cytosol]
   Genes: CNAG_01288

64. 1.0 dTDP (extr) + 1.0 dTTP (cytop) => 1.0 dTTP (extr) + 1.0 dTDP (cytop)
   dTDP [unknownCompartment2] + dTTP [cytosol] -> dTDP [cytosol] + dTTP [unknownCompartment2]
   Genes: CNAG_01288

65. 1.0 Thiamin monophosphate (extr) + 1.0 dTDP (cytop) => 1.0 Thiamin monophosphate (cytop) + 1.0 dTDP (extr)
   dTDP [cytosol] + Thiamin monophosphate [unknownCompartment2] -> dTDP [unknownCompartment2] + Thiamin monophosphate [cytosol]
   Genes: CNAG_01288

66. 1.0 Thiamin monophosphate (cytop) + 1.0 dTDP (extr) => 1.0 Thiamin monophosphate (extr) + 1.0 dTDP (cytop)
   dTDP [unknownCompartment2] + Thiamin monophosphate [cytosol] -> dTDP [cytosol] + Thiamin monophosphate [unknownCompartment2]
   Genes: CNAG_01288

67. 1.0 Thiamin monophosphate (extr) + 1.0 2'-Deoxy-5-hydroxymethylcytidine-5'-diphosphate (cytop) => 1.0 Thiamin monophosphate (cytop) + 1.0 2'-Deoxy-5-hydroxymethylcytidine-5'-diphosphate (extr)
   Thiamin monophosphate [unknownCompartment2] + 2'-Deoxy-5-hydroxymethylcytidine-5'-diphosphate [cytosol] -> Thiamin monophosphate [cytosol] + 2'-Deoxy-5-hydroxymethylcytidine-5'-diphosphate [unknownCompartment2]
   Genes: CNAG_01288

68. 1.0 Thiamin monophosphate (cytop) + 1.0 UTP (extr) => 1.0 Thiamin monophosphate (extr) + 1.0 UTP (cytop)
   UTP [unknownCompartment2] + Thiamin monophosphate [cytosol] -> UTP [cytosol] + Thiamin monophosphate [unknownCompartment2]
   Genes: CNAG_01288

69. 1.0 Thiamin monophosphate (extr) + 1.0 dTDP-3,4-dioxo-2,6-dideoxy-D-glucose (cytop) => 1.0 Thiamin monophosphate (cytop) + 1.0 dTDP-3,4-dioxo-2,6-dideoxy-D-glucose (extr)
   Thiamin monophosphate [unknownCompartment2] + dTDP-3,4-dioxo-2,6-dideoxy-D-glucose [cytosol] -> Thiamin monophosphate [cytosol] + dTDP-3,4-dioxo-2,6-dideoxy-D-glucose [unknownCompartment2]
   Genes: CNAG_01288

70. 1.0 Thiamin monophosphate (extr) + 1.0 UDP-alpha-D-galactose (cytop) => 1.0 Thiamin monophosphate (cytop) + 1.0 UDP-alpha-D-galactose (extr)
   UDP-alpha-D-galactose [cytosol] + Thiamin monophosphate [unknownCompartment2] -> UDP-alpha-D-galactose [unknownCompartment2] + Thiamin monophosphate [cytosol]
   Genes: CNAG_01288

71. 1.0 Thiamin monophosphate (extr) + 1.0 UDP-D-xylose (cytop) => 1.0 Thiamin monophosphate (cytop) + 1.0 UDP-D-xylose (extr)
   UDP-D-xylose [cytosol] + Thiamin monophosphate [unknownCompartment2] -> UDP-D-xylose [unknownCompartment2] + Thiamin monophosphate [cytosol]
   Genes: CNAG_01288

72. 1.0 Thiamin monophosphate (extr) + 1.0 dUTP (cytop) => 1.0 Thiamin monophosphate (cytop) + 1.0 dUTP (extr)
   dUTP [cytosol] + Thiamin monophosphate [unknownCompartment2] -> dUTP [unknownCompartment2] + Thiamin monophosphate [cytosol]
   Genes: CNAG_01288

73. 1.0 dTMP (cytop) + 1.0 dUTP (extr) => 1.0 dTMP (extr) + 1.0 dUTP (cytop)
   dTMP [cytosol] + dUTP [unknownCompartment2] -> dTMP [unknownCompartment2] + dUTP [cytosol]
   Genes: CNAG_01288

74. 1.0 dGMP (cytop) + 1.0 dUTP (extr) => 1.0 dGMP (extr) + 1.0 dUTP (cytop)
   dGMP [cytosol] + dUTP [unknownCompartment2] -> dGMP [unknownCompartment2] + dUTP [cytosol]
   Genes: CNAG_01288

75. 1.0 dAMP (cytop) + 1.0 dUTP (extr) => 1.0 dAMP (extr) + 1.0 dUTP (cytop)
   dAMP [cytosol] + dUTP [unknownCompartment2] -> dAMP [unknownCompartment2] + dUTP [cytosol]
   Genes: CNAG_01288

76. 1.0 2'-Deoxyinosine 5'-phosphate (cytop) + 1.0 dUTP (extr) => 1.0 2'-Deoxyinosine 5'-phosphate (extr) + 1.0 dUTP (cytop)
   dUTP [unknownCompartment2] + 2'-Deoxyinosine 5'-phosphate [cytosol] -> dUTP [cytosol] + 2'-Deoxyinosine 5'-phosphate [unknownCompartment2]
   Genes: CNAG_01288

77. 1.0 dCMP (cytop) + 1.0 dUTP (extr) => 1.0 dCMP (extr) + 1.0 dUTP (cytop)
   dCMP [cytosol] + dUTP [unknownCompartment2] -> dCMP [unknownCompartment2] + dUTP [cytosol]
   Genes: CNAG_01288

78. 1.0 dUMP (cytop) + 1.0 dUTP (extr) => 1.0 dUMP (extr) + 1.0 dUTP (cytop)
   dUMP [cytosol] + dUTP [unknownCompartment2] -> dUMP [unknownCompartment2] + dUTP [cytosol]
   Genes: CNAG_01288

79. 1.0 Thiamin monophosphate (extr) + 1.0 UDP-alpha-D-galactofuranose (cytop) => 1.0 Thiamin monophosphate (cytop) + 1.0 UDP-alpha-D-galactofuranose (extr)
   Thiamin monophosphate [unknownCompartment2] + UDP-alpha-D-galactofuranose [cytosol] -> Thiamin monophosphate [cytosol] + UDP-alpha-D-galactofuranose [unknownCompartment2]
   Genes: CNAG_01288

80. 1.0 Thiamin monophosphate (extr) + 1.0 Deoxycytidine (cytop) => 1.0 Thiamin monophosphate (cytop) + 1.0 Deoxycytidine (extr)
   Deoxycytidine [cytosol] + Thiamin monophosphate [unknownCompartment2] -> Deoxycytidine [unknownCompartment2] + Thiamin monophosphate [cytosol]
   Genes: CNAG_01288

81. 1.0 Thiamin monophosphate (extr) + 1.0 dTDP-2,6-dideoxy-D-glycero-hex-2-enos-4-ulose (cytop) => 1.0 Thiamin monophosphate (cytop) + 1.0 dTDP-2,6-dideoxy-D-glycero-hex-2-enos-4-ulose (extr)
   Thiamin monophosphate [unknownCompartment2] + dTDP-2,6-dideoxy-D-glycero-hex-2-enos-4-ulose [cytosol] -> Thiamin monophosphate [cytosol] + dTDP-2,6-dideoxy-D-glycero-hex-2-enos-4-ulose [unknownCompartment2]
   Genes: CNAG_01288

82. 1.0 Thiamin monophosphate (extr) + 1.0 UDP-L-arabinose (cytop) => 1.0 UDP-L-arabinose (extr) + 1.0 Thiamin monophosphate (cytop)
   UDP-L-arabinose [cytosol] + Thiamin monophosphate [unknownCompartment2] -> UDP-L-arabinose [unknownCompartment2] + Thiamin monophosphate [cytosol]
   Genes: CNAG_01288

83. 1.0 Thiamin monophosphate (extr) + 1.0 dUMP (cytop) => 1.0 Thiamin monophosphate (cytop) + 1.0 dUMP (extr)
   dUMP [cytosol] + Thiamin monophosphate [unknownCompartment2] -> dUMP [unknownCompartment2] + Thiamin monophosphate [cytosol]
   Genes: CNAG_01288

84. 1.0 Thiamin monophosphate (extr) + 1.0 UDP-L-arabinofuranose (cytop) => 1.0 Thiamin monophosphate (cytop) + 1.0 UDP-L-arabinofuranose (extr)
   Thiamin monophosphate [unknownCompartment2] + UDP-L-arabinofuranose [cytosol] -> Thiamin monophosphate [cytosol] + UDP-L-arabinofuranose [unknownCompartment2]
   Genes: CNAG_01288

85. 1.0 Thiamin monophosphate (extr) + 1.0 UDP (cytop) => 1.0 Thiamin monophosphate (cytop) + 1.0 UDP (extr)
   UDP [cytosol] + Thiamin monophosphate [unknownCompartment2] -> UDP [unknownCompartment2] + Thiamin monophosphate [cytosol]
   Genes: CNAG_01288

86. 1.0 Thiamin monophosphate (extr) + 1.0 dCMP (cytop) => 1.0 dCMP (extr) + 1.0 Thiamin monophosphate (cytop)
   dCMP [cytosol] + Thiamin monophosphate [unknownCompartment2] -> dCMP [unknownCompartment2] + Thiamin monophosphate [cytosol]
   Genes: CNAG_01288

87. 1.0 Thiamin monophosphate (extr) + 1.0 dTMP (cytop) => 1.0 Thiamin monophosphate (cytop) + 1.0 dTMP (extr)
   dTMP [cytosol] + Thiamin monophosphate [unknownCompartment2] -> dTMP [unknownCompartment2] + Thiamin monophosphate [cytosol]
   Genes: CNAG_01288

88. 1.0 Thiamin monophosphate (extr) + 1.0 Orotate (cytop) => 1.0 Thiamin monophosphate (cytop) + 1.0 Orotate (extr)
   Orotate [cytosol] + Thiamin monophosphate [unknownCompartment2] -> Orotate [unknownCompartment2] + Thiamin monophosphate [cytosol]
   Genes: CNAG_01288

89. 1.0 Thiamin monophosphate (extr) + 1.0 Cytidine (cytop) => 1.0 Thiamin monophosphate (cytop) + 1.0 Cytidine (extr)
   Cytidine [cytosol] + Thiamin monophosphate [unknownCompartment2] -> Cytidine [unknownCompartment2] + Thiamin monophosphate [cytosol]
   Genes: CNAG_01288

90. Cytidine (extr) => Cytidine (cytop)
   Cytidine [unknownCompartment2] -> Cytidine [cytosol]
   Genes: CNAG_01288

91. 1.0 Thiamin monophosphate (extr) + 1.0 Uridine (cytop) => 1.0 Uridine (extr) + 1.0 Thiamin monophosphate (cytop)
   Uridine [cytosol] + Thiamin monophosphate [unknownCompartment2] -> Uridine [unknownCompartment2] + Thiamin monophosphate [cytosol]
   Genes: CNAG_01288

92. 1.0 Uridine (extr) => 1.0 Uridine (cytop)
   Uridine [unknownCompartment2] -> Uridine [cytosol]
   Genes: CNAG_03619

93. 1.0 Thiamin monophosphate (extr) + 1.0 Thymidine (cytop) => 1.0 Thymidine (extr) + 1.0 Thiamin monophosphate (cytop)
   Thymidine [cytosol] + Thiamin monophosphate [unknownCompartment2] -> Thymidine [unknownCompartment2] + Thiamin monophosphate [cytosol]
   Genes: CNAG_01288

94. 1.0 Thymidine (extr) => 1.0 Thymidine (cytop)
   Thymidine [unknownCompartment2] -> Thymidine [cytosol]
   Genes: CNAG_03619

95. 1.0 Thiamin monophosphate (extr) + 1.0 5-FU (cytop) => 1.0 Thiamin monophosphate (cytop) + 1.0 5-FU (extr)
   Thiamin monophosphate [unknownCompartment2] + 5-FU [cytosol] -> Thiamin monophosphate [cytosol] + 5-FU [unknownCompartment2]
   Genes: CNAG_01288

96. 1.0 Thiamin monophosphate (extr) + 1.0 UDP-glucose (cytop) => 1.0 Thiamin monophosphate (cytop) + 1.0 UDP-glucose (extr)
   UDP-glucose [cytosol] + Thiamin monophosphate [unknownCompartment2] -> UDP-glucose [unknownCompartment2] + Thiamin monophosphate [cytosol]
   Genes: CNAG_01288

97. UDP-glucose (cytop) <=> UDP-glucose (extr)
   UDP-glucose [cytosol] <-> UDP-glucose [unknownCompartment2]
   Genes: CNAG_05336 or CNAG_01835 or CNAG_04931 or CNAG_05336 or CNAG_05336

98. 1.0 Thiamin monophosphate (extr) + 1.0 Deoxyuridine (cytop) => 1.0 Deoxyuridine (extr) + 1.0 Thiamin monophosphate (cytop)
   Deoxyuridine [cytosol] + Thiamin monophosphate [unknownCompartment2] -> Deoxyuridine [unknownCompartment2] + Thiamin monophosphate [cytosol]
   Genes: CNAG_01288

99. 1.0 Thiamin monophosphate (extr) + 1.0 dCTP (cytop) => 1.0 Thiamin monophosphate (cytop) + 1.0 dCTP (extr)
   dCTP [cytosol] + Thiamin monophosphate [unknownCompartment2] -> dCTP [unknownCompartment2] + Thiamin monophosphate [cytosol]
   Genes: CNAG_01288

100. 1.0 dUMP (cytop) + 1.0 dCTP (extr) => 1.0 dUMP (extr) + 1.0 dCTP (cytop)
   dUMP [cytosol] + dCTP [unknownCompartment2] -> dUMP [unknownCompartment2] + dCTP [cytosol]
   Genes: CNAG_01288

101. 1.0 2'-Deoxyinosine 5'-phosphate (cytop) + 1.0 dCTP (extr) => 1.0 2'-Deoxyinosine 5'-phosphate (extr) + 1.0 dCTP (cytop)
   dCTP [unknownCompartment2] + 2'-Deoxyinosine 5'-phosphate [cytosol] -> dCTP [cytosol] + 2'-Deoxyinosine 5'-phosphate [unknownCompartment2]
   Genes: CNAG_01288

102. 1.0 dGMP (cytop) + 1.0 dCTP (extr) => 1.0 dGMP (extr) + 1.0 dCTP (cytop)
   dGMP [cytosol] + dCTP [unknownCompartment2] -> dGMP [unknownCompartment2] + dCTP [cytosol]
   Genes: CNAG_01288

103. 1.0 dCTP (extr) + 1.0 dAMP (cytop) => 1.0 dAMP (extr) + 1.0 dCTP (cytop)
   dAMP [cytosol] + dCTP [unknownCompartment2] -> dAMP [unknownCompartment2] + dCTP [cytosol]
   Genes: CNAG_01288

104. 1.0 dTMP (cytop) + 1.0 dCTP (extr) => 1.0 dTMP (extr) + 1.0 dCTP (cytop)
   dTMP [cytosol] + dCTP [unknownCompartment2] -> dTMP [unknownCompartment2] + dCTP [cytosol]
   Genes: CNAG_01288

105. 1.0 dCMP (cytop) + 1.0 dCTP (extr) => 1.0 dCMP (extr) + 1.0 dCTP (cytop)
   dCMP [cytosol] + dCTP [unknownCompartment2] -> dCMP [unknownCompartment2] + dCTP [cytosol]
   Genes: CNAG_01288

106. 1.0 Thiamin monophosphate (extr) + 1.0 dCDP (cytop) => 1.0 dCDP (extr) + 1.0 Thiamin monophosphate (cytop)
   dCDP [cytosol] + Thiamin monophosphate [unknownCompartment2] -> dCDP [unknownCompartment2] + Thiamin monophosphate [cytosol]
   Genes: CNAG_01288

107. 1.0 Thiamin monophosphate (extr) + 1.0 UDP-glucuronate (cytop) => 1.0 UDP-glucuronate (extr) + 1.0 Thiamin monophosphate (cytop)
   UDP-glucuronate [cytosol] + Thiamin monophosphate [unknownCompartment2] -> UDP-glucuronate [unknownCompartment2] + Thiamin monophosphate [cytosol]
   Genes: CNAG_01288

108. 1.0 Thiamin monophosphate (extr) + 1.0 UMP (cytop) => 1.0 Thiamin monophosphate (cytop) + 1.0 UMP (extr)
   UMP [cytosol] + Thiamin monophosphate [unknownCompartment2] -> UMP [unknownCompartment2] + Thiamin monophosphate [cytosol]
   Genes: CNAG_01288

109. 1.0 Thiamin monophosphate (extr) + 1.0 UDP-N-acetyl-alpha-D-glucosamine (cytop) => 1.0 Thiamin monophosphate (cytop) + 1.0 UDP-N-acetyl-alpha-D-glucosamine (extr)
   UDP-N-acetyl-alpha-D-glucosamine [cytosol] + Thiamin monophosphate [unknownCompartment2] -> UDP-N-acetyl-alpha-D-glucosamine [unknownCompartment2] + Thiamin monophosphate [cytosol]
   Genes: CNAG_01288

110. 1.0 Thiamin monophosphate (extr) + 1.0 dUDP (cytop) => 1.0 Thiamin monophosphate (cytop) + 1.0 dUDP (extr)
   Thiamin monophosphate [unknownCompartment2] + dUDP [cytosol] -> Thiamin monophosphate [cytosol] + dUDP [unknownCompartment2]
   Genes: CNAG_01288

111. 1.0 Thiamin monophosphate (extr) + 1.0 Uracil (cytop) => 1.0 Thiamin monophosphate (cytop) + 1.0 Uracil (extr)
   Uracil [cytosol] + Thiamin monophosphate [unknownCompartment2] -> Uracil [unknownCompartment2] + Thiamin monophosphate [cytosol]
   Genes: CNAG_01288

112. 1.0 Uracil (extr) + 1.0 H+ (extr) => 1.0 Uracil (cytop) + 1.0 H+ (cytop)
   H+ [unknownCompartment2] + Uracil [unknownCompartment2] -> H+ [cytosol] + Uracil [cytosol]
   Genes: CNAG_07917 or CNAG_04632 or CNAG_06503 or CNAG_06034 or CNAG_06503

113. 1.0 Thiamin monophosphate (extr) + 1.0 dTTP (cytop) => 1.0 Thiamin monophosphate (cytop) + 1.0 dTTP (extr)
   dTTP [cytosol] + Thiamin monophosphate [unknownCompartment2] -> dTTP [unknownCompartment2] + Thiamin monophosphate [cytosol]
   Genes: CNAG_01288

114. 1.0 dTTP (extr) + 1.0 dTMP (cytop) => 1.0 dTMP (extr) + 1.0 dTTP (cytop)
   dTMP [cytosol] + dTTP [unknownCompartment2] -> dTMP [unknownCompartment2] + dTTP [cytosol]
   Genes: CNAG_01288

115. dTTP (mito) + CTP (cytop) <=> dTTP (cytop) + CTP (mito)
   CTP [cytosol] + dTTP [unknownCompartment3] <-> CTP [unknownCompartment3] + dTTP [cytosol]
   Genes: CNAG_01288

116. 1.0 dGMP (cytop) + 1.0 dTTP (extr) => 1.0 dGMP (extr) + 1.0 dTTP (cytop)
   dGMP [cytosol] + dTTP [unknownCompartment2] -> dGMP [unknownCompartment2] + dTTP [cytosol]
   Genes: CNAG_01288

117. 1.0 dTTP (extr) + 1.0 dAMP (cytop) => 1.0 dAMP (extr) + 1.0 dTTP (cytop)
   dAMP [cytosol] + dTTP [unknownCompartment2] -> dAMP [unknownCompartment2] + dTTP [cytosol]
   Genes: CNAG_01288

118. 1.0 2'-Deoxyinosine 5'-phosphate (cytop) + 1.0 dTTP (extr) => 1.0 2'-Deoxyinosine 5'-phosphate (extr) + 1.0 dTTP (cytop)
   dTTP [unknownCompartment2] + 2'-Deoxyinosine 5'-phosphate [cytosol] -> dTTP [cytosol] + 2'-Deoxyinosine 5'-phosphate [unknownCompartment2]
   Genes: CNAG_01288

119. 1.0 dTTP (extr) + 1.0 dUMP (cytop) => 1.0 dUMP (extr) + 1.0 dTTP (cytop)
   dUMP [cytosol] + dTTP [unknownCompartment2] -> dUMP [unknownCompartment2] + dTTP [cytosol]
   Genes: CNAG_01288

120. 1.0 dCMP (cytop) + 1.0 dTTP (extr) => 1.0 dCMP (extr) + 1.0 dTTP (cytop)
   dCMP [cytosol] + dTTP [unknownCompartment2] -> dCMP [unknownCompartment2] + dTTP [cytosol]
   Genes: CNAG_01288

121. 1.0 CTP (cytop) + 1.0 UTP (extr) => 1.0 CTP (extr) + 1.0 UTP (cytop)
   CTP [cytosol] + UTP [unknownCompartment2] -> CTP [unknownCompartment2] + UTP [cytosol]
   Genes: CNAG_01288

122. 1.0 Diphosphate (cytop) <=> 1.0 Diphosphate (extr)
   Diphosphate [cytosol] <-> Diphosphate [unknownCompartment2]
   Genes: CNAG_01727 or CNAG_05199 or CNAG_06443 or CNAG_01750 or CNAG_00334

123. NADH (cytop) <=> NADH (pero)
   NADH [cytosol] <-> NADH [unknownCompartment4]

124. 1.0 3-Sulfopyruvate (extr) + 1.0 H+ (extr) => 1.0 3-Sulfopyruvate (cytop) + 1.0 H+ (cytop)
   H+ [unknownCompartment2] + 3-Sulfopyruvate [unknownCompartment2] -> H+ [cytosol] + 3-Sulfopyruvate [cytosol]
   Genes: CNAG_01499 or CNAG_02010 or CNAG_02010 or CNAG_01499 or CNAG_00749

125. 1.0 H+ (cytop) + 1.0 (R)(-)-Allantoin (cytop) => 1.0 (R)(-)-Allantoin (extr) + 1.0 H+ (extr)
   H+ [cytosol] + (R)(-)-Allantoin [cytosol] -> H+ [unknownCompartment2] + (R)(-)-Allantoin [unknownCompartment2]
   Genes: CNAG_01946 or CNAG_02465 or CNAG_03559 or CNAG_05833 or CNAG_06652 or CNAG_04616 or CNAG_06875 or CNAG_00726 or CNAG_05992

126. 1.0 Orthophosphate (cytop) + 1.0 L-Aspartate (extr) => 1.0 L-Aspartate (cytop) + 1.0 Orthophosphate (extr)
   Orthophosphate [cytosol] + L-Aspartate [unknownCompartment2] -> Orthophosphate [unknownCompartment2] + L-Aspartate [cytosol]
   Genes: CNAG_04712

127. Orthophosphate (mito) + H+ (mito) <=> Orthophosphate (cytop) + H+ (cytop)
   Orthophosphate [unknownCompartment3] + H+ [unknownCompartment3] <-> Orthophosphate [cytosol] + H+ [cytosol]
   Genes: CNAG_05075

128. 1.0 H2O (cytop) + 1.0 ATP (cytop) + 1.0 Phenylacetic acid (extr) => 1.0 ADP (cytop) + 1.0 Orthophosphate (cytop) + 1.0 Phenylacetic acid (cytop)
   H2O [cytosol] + ATP [cytosol] + Phenylacetic acid [unknownCompartment2] -> ADP [cytosol] + Orthophosphate [cytosol] + Phenylacetic acid [cytosol]
   Genes: CNAG_00796

129. 1.0 D-Glucosamine (extr) + 1.0 H+ (extr) => 1.0 D-Glucosamine (cytop) + 1.0 H+ (cytop)
   H+ [unknownCompartment2] + D-Glucosamine [unknownCompartment2] -> H+ [cytosol] + D-Glucosamine [cytosol]
   Genes: CNAG_03772 or CNAG_03772 or CNAG_06963

130. Citrate (mito) => Citrate (cytop)
   Citrate [unknownCompartment3] -> Citrate [cytosol]
   Genes: CNAG_07730 or CNAG_07730 or CNAG_06420

131. Succinate (cytop) + Citrate (mito) <=> Succinate (mito) + Citrate (cytop)
   Succinate [cytosol] + Citrate [unknownCompartment3] <-> Succinate [unknownCompartment3] + Citrate [cytosol]
   Genes: CNAG_06096

132. Succinate (mito) + (S)-Malate (cytop) <=> Succinate (cytop) + (S)-Malate (mito)
   Succinate [unknownCompartment3] + (S)-Malate [cytosol] <-> Succinate [cytosol] + (S)-Malate [unknownCompartment3]
   Genes: CNAG_04712

133. Succinate (cytop) + Fumarate (mito) <=> Succinate (mito) + Fumarate (cytop)
   Succinate [cytosol] + Fumarate [unknownCompartment3] <-> Succinate [unknownCompartment3] + Fumarate [cytosol]
   Genes: CNAG_02288

134. Oxaloacetate (mito) + Succinate (cytop) <=> Oxaloacetate (cytop) + Succinate (mito)
   Oxaloacetate [unknownCompartment3] + Succinate [cytosol] <-> Oxaloacetate [cytosol] + Succinate [unknownCompartment3]
   Genes: CNAG_04712

135. Oxaloacetate (cytop) + (S)-Malate (mito) <=> Oxaloacetate (mito) + (S)-Malate (cytop)
   Oxaloacetate [cytosol] + (S)-Malate [unknownCompartment3] <-> Oxaloacetate [unknownCompartment3] + (S)-Malate [cytosol]
   Genes: CNAG_04712

136. Oxaloacetate (mito) => Oxaloacetate (cytop)
   Oxaloacetate [unknownCompartment3] -> Oxaloacetate [cytosol]
   Genes: CNAG_01808

137. 1.0 Oxaloacetate (cytop) + 1.0 Orthophosphate (extr) => 1.0 Oxaloacetate (extr) + 1.0 Orthophosphate (cytop)
   Orthophosphate [unknownCompartment2] + Oxaloacetate [cytosol] -> Orthophosphate [cytosol] + Oxaloacetate [unknownCompartment2]
   Genes: CNAG_04712

138. 1.0 Oxaloacetate (extr) + 1.0 Sulfate (cytop) => 1.0 Sulfate (extr) + 1.0 Oxaloacetate (cytop)
   Oxaloacetate [unknownCompartment2] + Sulfate [cytosol] -> Oxaloacetate [cytosol] + Sulfate [unknownCompartment2]
   Genes: CNAG_04712

139. Oxaloacetate (cytop) <=> Oxaloacetate (extr)
   Oxaloacetate [cytosol] <-> Oxaloacetate [unknownCompartment2]
   Genes: CNAG_01808

140. 1.0 Orthophosphate (extr) + 1.0 Sulfate (cytop) <=> 1.0 Sulfate (extr) + 1.0 Orthophosphate (cytop)
   Orthophosphate [unknownCompartment2] + Sulfate [cytosol] <-> Orthophosphate [cytosol] + Sulfate [unknownCompartment2]
   Genes: CNAG_01529

141. 1.0 Sulfate (cytop) <=> 1.0 Sulfate (extr)
   Sulfate [cytosol] <-> Sulfate [unknownCompartment2]
   Genes: CNAG_01727 or CNAG_05199 or CNAG_06443 or CNAG_01750 or CNAG_00334

142. 1.0 Sulfate (extr) + 1.0 H+ (extr) => 1.0 H+ (cytop) + 1.0 Sulfate (cytop)
   Sulfate [unknownCompartment2] + H+ [unknownCompartment2] -> Sulfate [cytosol] + H+ [cytosol]
   Genes: CNAG_06201 or CNAG_01499 or CNAG_02010 or CNAG_02010 or CNAG_00077 or CNAG_00077 or CNAG_00961 or CNAG_01499 or CNAG_00749

143. 1.0 Orthophosphate (extr) + 1.0 Sulfate (cytop) => 1.0 Sulfate (extr) + 1.0 Orthophosphate (cytop)
   Orthophosphate [unknownCompartment2] + Sulfate [cytosol] -> Orthophosphate [cytosol] + Sulfate [unknownCompartment2]
   Genes: CNAG_04712

144. 1.0 3'-Phosphoadenylyl sulfate (extr) + 1.0 Sulfate (cytop) <=> 1.0 Sulfate (extr) + 1.0 3'-Phosphoadenylyl sulfate (cytop)
   3'-Phosphoadenylyl sulfate [unknownCompartment2] + Sulfate [cytosol] <-> 3'-Phosphoadenylyl sulfate [cytosol] + Sulfate [unknownCompartment2]
   Genes: CNAG_01529

145. 1.0 3'-Phosphoadenylyl sulfate (cytop) + 1.0 H+ (extr) <=> 1.0 H+ (cytop) + 1.0 3'-Phosphoadenylyl sulfate (extr)
   3'-Phosphoadenylyl sulfate [cytosol] + H+ [unknownCompartment2] <-> 3'-Phosphoadenylyl sulfate [unknownCompartment2] + H+ [cytosol]
   Genes: CNAG_01529

146. 1.0 Orthophosphate (cytop) + 1.0 3'-Phosphoadenylyl sulfate (extr) <=> 1.0 3'-Phosphoadenylyl sulfate (cytop) + 1.0 Orthophosphate (extr)
   Orthophosphate [cytosol] + 3'-Phosphoadenylyl sulfate [unknownCompartment2] <-> Orthophosphate [unknownCompartment2] + 3'-Phosphoadenylyl sulfate [cytosol]
   Genes: CNAG_01529

147. 1.0 Adenylyl sulfate (extr) + 1.0 Sulfate (cytop) <=> 1.0 Sulfate (extr) + 1.0 Adenylyl sulfate (cytop)
   Sulfate [cytosol] + Adenylyl sulfate [unknownCompartment2] <-> Sulfate [unknownCompartment2] + Adenylyl sulfate [cytosol]
   Genes: CNAG_01529

148. 1.0 Adenylyl sulfate (cytop) + 1.0 H+ (extr) <=> 1.0 Adenylyl sulfate (extr) + 1.0 H+ (cytop)
   H+ [unknownCompartment2] + Adenylyl sulfate [cytosol] <-> H+ [cytosol] + Adenylyl sulfate [unknownCompartment2]
   Genes: CNAG_01529

149. 1.0 Adenylyl sulfate (extr) + 1.0 Orthophosphate (cytop) <=> 1.0 Adenylyl sulfate (cytop) + 1.0 Orthophosphate (extr)
   Orthophosphate [cytosol] + Adenylyl sulfate [unknownCompartment2] <-> Orthophosphate [unknownCompartment2] + Adenylyl sulfate [cytosol]
   Genes: CNAG_01529

150. (S)-Malate (cytop) <=> (S)-Malate (pero)
   (S)-Malate [cytosol] <-> (S)-Malate [unknownCompartment4]
   Genes: CNAG_04712